Pathway: Biosynthesis of cofactors - Brucella pseudogrignonensis (part 1 of 2)
KEGG pathway ops01240
Organism: Brucella pseudogrignonensis (Prokaryotes > Bacteria > Alphaproteobacteria > Brucella)
Derived from the reference map by orthology, which does not show that the pathway is active here.
Class: Pathway map

[Tetrahydrofolate biosynthesis, GTP => THF (module M00126, complete in this genome)]
(1) GTP => Formamidopyrimidine nucleoside triphosphate. GTP + H2O <=> Formamidopyrimidine nucleoside triphosphate (R00428, EC 3.5.4.16). Catalysed by GTP cyclohydrolase IA: A8A54_04955.
(2) Formamidopyrimidine nucleoside triphosphate => 2,5-Diaminopyrimidine nucleoside triphosphate. Formamidopyrimidine nucleoside triphosphate + H2O <=> 2,5-Diaminopyrimidine nucleoside triphosphate + Formate (R05046, EC 3.5.4.16). Catalysed by GTP cyclohydrolase IA: A8A54_04955.
(3) 2,5-Diaminopyrimidine nucleoside triphosphate <=> 2,5-Diamino-6-(5'-triphosphoryl-3',4'-trihydroxy-2'-oxopentyl)-amino-4-oxopyrimidine (R05048, EC 3.5.4.16). Catalysed by GTP cyclohydrolase IA: A8A54_04955.
(4) 2,5-Diamino-6-(5'-triphosphoryl-3',4'-trihydroxy-2'-oxopentyl)-amino-4-oxopyrimidine => 7,8-Dihydroneopterin 3'-triphosphate. 7,8-Dihydroneopterin 3'-triphosphate + H2O <=> 2,5-Diamino-6-(5'-triphosphoryl-3',4'-trihydroxy-2'-oxopentyl)-amino-4-oxopyrimidine (R04639, EC 3.5.4.16). Catalysed by GTP cyclohydrolase IA: A8A54_04955.
(5) 7,8-Dihydroneopterin 3'-triphosphate => Dihydroneopterin phosphate. Reaction R04638. No gene is listed for this step.
(6) Dihydroneopterin phosphate => 7,8-Dihydroneopterin. Reaction R04621. No gene is listed for this step.
- Alternative to steps 5-6: 7,8-Dihydroneopterin 3'-triphosphate => 7,8-Dihydroneopterin. 7,8-Dihydroneopterin 3'-triphosphate + 3 H2O <=> 7,8-Dihydroneopterin + 3 Orthophosphate (R04620, EC 3.1.3.1). Catalysed by alkaline phosphatase: A8A54_10980.
(7) 7,8-Dihydroneopterin => 6-(Hydroxymethyl)-7,8-dihydropterin. 7,8-Dihydroneopterin <=> Glycolaldehyde + 6-(Hydroxymethyl)-7,8-dihydropterin (R03504, EC 4.1.2.25). Catalysed by 7,8-dihydroneopterin aldolase/epimerase/oxygenase: A8A54_04760.
(8) 6-(Hydroxymethyl)-7,8-dihydropterin => 6-Hydroxymethyl-7,8-dihydropterin diphosphate. ATP + 6-(Hydroxymethyl)-7,8-dihydropterin <=> AMP + 6-Hydroxymethyl-7,8-dihydropterin diphosphate (R03503, EC 2.7.6.3). Catalysed by 2-amino-4-hydroxy-6-hydroxymethyldihydropteridine diphosphokinase: A8A54_04765.
(9) From the product of step 7: 6-(Hydroxymethyl)-7,8-dihydropterin => Dihydropteroate. 6-(Hydroxymethyl)-7,8-dihydropterin + 4-Aminobenzoate <=> Dihydropteroate + H2O (R03066, EC 2.5.1.15). Catalysed by dihydropteroate synthase: A8A54_04755.
(10) From the product of step 8: 6-Hydroxymethyl-7,8-dihydropterin diphosphate => Dihydropteroate. 6-Hydroxymethyl-7,8-dihydropterin diphosphate + 4-Aminobenzoate <=> Diphosphate + Dihydropteroate (R03067, EC 2.5.1.15). Catalysed by dihydropteroate synthase: A8A54_04755.
(11) Dihydropteroate => Dihydrofolate. ATP + Dihydropteroate + L-Glutamate <=> ADP + Orthophosphate + Dihydrofolate (R02237, EC 6.3.2.12, 6.3.2.17). Catalysed by dihydrofolate synthase / folylpolyglutamate synthase: A8A54_17750.
(12) Dihydrofolate <=> Tetrahydrofolate. Tetrahydrofolate + NAD+ <=> Dihydrofolate + NADH + H+ (R00936, EC 1.5.1.3). Catalysed by dihydrofolate reductase: A8A54_06520. Alternatively: Tetrahydrofolate + NADP+ <=> Dihydrofolate + NADPH + H+ (R00939, EC 1.5.1.3). Catalysed by dihydrofolate reductase: A8A54_06520.

[NAD biosynthesis, aspartate => quinolinate => NAD (module M00115, complete in this genome)]
(1) L-Aspartate => Iminoaspartate. L-Aspartate + Oxygen <=> Iminoaspartate + Hydrogen peroxide (R00481, EC 1.4.3.16). Catalysed by L-aspartate oxidase: A8A54_10430. Alternatively: L-Aspartate + NAD+ <=> Iminoaspartate + NADH + H+ (R07410, EC 1.4.1.21). Catalysed by aspartate dehydrogenase: A8A54_22030. Alternatively: L-Aspartate + NADP+ <=> Iminoaspartate + NADPH + H+ (R07407, EC 1.4.1.21). Catalysed by aspartate dehydrogenase: A8A54_22030.
(2) Iminoaspartate => Quinolinate. Quinolinate + 2 H2O + Orthophosphate <=> Iminoaspartate + Glycerone phosphate (R04292, EC 2.5.1.72). Catalysed by quinolinate synthase: A8A54_10435.
(3) Quinolinate => Nicotinate D-ribonucleotide. Nicotinate D-ribonucleotide + Diphosphate + CO2 <=> Quinolinate + 5-Phospho-alpha-D-ribose 1-diphosphate (R03348, EC 2.4.2.19). Catalysed by nicotinate-nucleotide pyrophosphorylase (carboxylating): A8A54_10425.
(4) Nicotinate D-ribonucleotide => Deamino-NAD+. ATP + Nicotinate D-ribonucleotide <=> Diphosphate + Deamino-NAD+ (R03005, EC 2.7.7.18). Catalysed by nicotinate-nucleotide adenylyltransferase: A8A54_09390.
(5) Deamino-NAD+ => NAD+. ATP + Deamino-NAD+ + Ammonia <=> AMP + Diphosphate + NAD+ (R00189, EC 6.3.1.5). Catalysed by NAD+ synthase: A8A54_04680.

[Pyrimidine ribonucleotide biosynthesis, UMP => UDP/UTP,CDP/CTP (module M00052, complete in this genome)]
(1) UMP <=> UDP. ATP + UMP <=> ADP + UDP (R00158, EC 2.7.4.22). Catalysed by uridylate kinase: A8A54_05405.
(2) UDP <=> UTP. ATP + UDP <=> ADP + UTP (R00156, EC 2.7.4.6). Catalysed by nucleoside-diphosphate kinase: A8A54_03040.
(3) UTP => CTP. ATP + UTP + Ammonia <=> ADP + Orthophosphate + CTP (R00571, EC 6.3.4.2). Catalysed by CTP synthase: A8A54_05290. Alternatively: ATP + UTP + L-Glutamine + H2O <=> ADP + Orthophosphate + CTP + L-Glutamate (R00573, EC 6.3.4.2). Catalysed by CTP synthase: A8A54_05290.
(4) CTP <=> CDP. ATP + CDP <=> ADP + CTP (R00570, EC 2.7.4.6). Catalysed by nucleoside-diphosphate kinase: A8A54_03040.

[Coenzyme A biosynthesis, pantothenate => CoA (module M00120, complete in this genome)]
(1) Pantothenate => D-4'-Phosphopantothenate. ATP + Pantothenate <=> ADP + D-4'-Phosphopantothenate (R03018, EC 2.7.1.33). Catalysed by type I pantothenate kinase: A8A54_17560.
(2) D-4'-Phosphopantothenate => (R)-4'-Phosphopantothenoyl-L-cysteine. CTP + D-4'-Phosphopantothenate + L-Cysteine <=> CMP + Diphosphate + (R)-4'-Phosphopantothenoyl-L-cysteine (R04231, EC 6.3.2.5). Catalysed by phosphopantothenoylcysteine decarboxylase / phosphopantothenate---cysteine ligase: A8A54_08320.
(3) (R)-4'-Phosphopantothenoyl-L-cysteine => Pantetheine 4'-phosphate. (R)-4'-Phosphopantothenoyl-L-cysteine <=> Pantetheine 4'-phosphate + CO2 (R03269, EC 4.1.1.36). Catalysed by phosphopantothenoylcysteine decarboxylase / phosphopantothenate---cysteine ligase: A8A54_08320.
(4) Pantetheine 4'-phosphate => Dephospho-CoA. ATP + Pantetheine 4'-phosphate <=> Diphosphate + Dephospho-CoA (R03035, EC 2.7.7.3). Catalysed by pantetheine-phosphate adenylyltransferase: A8A54_05040.
(5) Dephospho-CoA => CoA. ATP + Dephospho-CoA <=> ADP + CoA (R00130, EC 2.7.1.24). Catalysed by dephospho-CoA kinase: A8A54_17465.

[Biotin biosynthesis, pimeloyl-ACP/CoA => biotin (module M00123, complete in this genome)]
(1) Pimeloyl-[acyl-carrier protein] => 8-Amino-7-oxononanoate. Pimeloyl-[acyl-carrier protein] + L-Alanine <=> 8-Amino-7-oxononanoate + Acyl-carrier protein + CO2 (R10124, EC 2.3.1.47). Catalysed by 8-amino-7-oxononanoate synthase: A8A54_18625, A8A54_20590.
(2) New starting compound: Pimeloyl-CoA => 8-Amino-7-oxononanoate. Pimeloyl-CoA + L-Alanine <=> 8-Amino-7-oxononanoate + CoA + CO2 (R03210, EC 2.3.1.47). Catalysed by 8-amino-7-oxononanoate synthase: A8A54_18625, A8A54_20590.
(3) 8-Amino-7-oxononanoate => 7,8-Diaminononanoate. S-Adenosyl-L-methionine + 8-Amino-7-oxononanoate <=> S-Adenosyl-4-methylthio-2-oxobutanoate + 7,8-Diaminononanoate (R03231, EC 2.6.1.62). Catalysed by adenosylmethionine---8-amino-7-oxononanoate aminotransferase: A8A54_18635.
(4) 7,8-Diaminononanoate => Dethiobiotin. ATP + 7,8-Diaminononanoate + CO2 <=> ADP + Orthophosphate + Dethiobiotin (R03182, EC 6.3.3.3). Catalysed by dethiobiotin synthetase: A8A54_18630.
(5) Dethiobiotin => Biotin. Dethiobiotin + Sulfur donor + 2 S-Adenosyl-L-methionine + 2 e- + 2 H+ <=> Biotin + 2 L-Methionine + 2 5'-Deoxyadenosine (R01078, EC 2.8.1.6). Catalysed by biotin synthase: A8A54_18620.

[Molybdenum cofactor biosynthesis, GTP => molybdenum cofactor (module M00880, complete in this genome)]
(1) GTP => (8S)-3',8-Cyclo-7,8-dihydroguanosine 5'-triphosphate. GTP + S-Adenosyl-L-methionine + Reduced acceptor <=> (8S)-3',8-Cyclo-7,8-dihydroguanosine 5'-triphosphate + 5'-Deoxyadenosine + L-Methionine + Acceptor (R09394, EC 4.1.99.22). Catalysed by GTP 3',8-cyclase: A8A54_04315.
(2) (8S)-3',8-Cyclo-7,8-dihydroguanosine 5'-triphosphate => Precursor Z. (8S)-3',8-Cyclo-7,8-dihydroguanosine 5'-triphosphate + H2O <=> Precursor Z + Diphosphate (R11372, EC 4.6.1.17). Catalysed by cyclic pyranopterin monophosphate synthase: A8A54_05325.
(3) Precursor Z => Molybdopterin. Precursor Z + 2 Thiocarboxy-[sulfur-carrier protein] <=> Molybdopterin + 2 Sulfur-carrier protein (R09395, EC 2.8.1.12). Catalysed by molybdopterin synthase catalytic subunit: A8A54_03050.
(4) Molybdopterin => Adenylated molybdopterin. ATP + Molybdopterin <=> Diphosphate + Adenylated molybdopterin (R09726, EC 2.7.7.75). Catalysed by molybdopterin adenylyltransferase: A8A54_14075.
(5) Adenylated molybdopterin => Molybdoenzyme molybdenum cofactor. Adenylated molybdopterin + Molybdate <=> Molybdoenzyme molybdenum cofactor + AMP + H2O (R09735, EC 2.10.1.1). Catalysed by molybdopterin molybdotransferase: A8A54_05330.

[Adenine ribonucleotide biosynthesis, IMP => ADP,ATP (module M00049, complete in this genome)]
(1) IMP => N6-(1,2-Dicarboxyethyl)-AMP. GTP + IMP + L-Aspartate <=> GDP + Orthophosphate + N6-(1,2-Dicarboxyethyl)-AMP (R01135, EC 6.3.4.4). Catalysed by adenylosuccinate synthase: A8A54_08610.
(2) N6-(1,2-Dicarboxyethyl)-AMP => AMP. N6-(1,2-Dicarboxyethyl)-AMP <=> Fumarate + AMP (R01083, EC 4.3.2.2). Catalysed by adenylosuccinate lyase: A8A54_03825.
(3) AMP => ADP. ATP + AMP <=> 2 ADP (R00127, EC 2.7.4.3). Catalysed by adenylate kinase: A8A54_05670.
(4) ADP => ATP. ATP + NDP <=> ADP + Nucleoside triphosphate (R00331, EC 2.7.4.6). Catalysed by nucleoside-diphosphate kinase: A8A54_03040.

[Glutathione biosynthesis, glutamate => glutathione (module M00118, complete in this genome)]
(1) L-Glutamate => gamma-L-Glutamyl-L-cysteine. ATP + L-Glutamate + L-Cysteine <=> ADP + Orthophosphate + gamma-L-Glutamyl-L-cysteine (R00894, EC 6.3.2.2). Catalysed by glutamate---cysteine ligase: A8A54_09885.
(2) gamma-L-Glutamyl-L-cysteine => Glutathione. ATP + gamma-L-Glutamyl-L-cysteine + Glycine <=> ADP + Orthophosphate + Glutathione (R00497, EC 6.3.2.3). Catalysed by glutathione synthase: A8A54_17920.

[Lipoic acid biosynthesis, plants and bacteria, octanoyl-ACP => dihydrolipoyl-E2/H (module M00881, complete in this genome)]
(1) Octanoyl-[acp] => [Lipoyl-carrier protein E2]-N6-octanoyl-L-lysine. Reaction R12427. No gene is listed for this step.
(2) [Lipoyl-carrier protein E2]-N6-octanoyl-L-lysine => Enzyme N6-(dihydrolipoyl)lysine. [Lipoyl-carrier protein E2]-N6-octanoyl-L-lysine + [Fe-S] cluster scaffold protein carrying a [4Fe-4S]2+ cluster + 2 S-Adenosyl-L-methionine + 2 Reduced [2Fe-2S] ferredoxin + 8 H+ <=> Enzyme N6-(dihydrolipoyl)lysine + [Fe-S] cluster scaffold protein + 2 Hydrogen sulfide + 4 Fe2+ + 2 L-Methionine + 2 5'-Deoxyadenosine + 2 Oxidized [2Fe-2S] ferredoxin (R12423, EC 2.8.1.8). Catalysed by lipoyl synthase: A8A54_05225.
(3) From the substrate of step 1: Octanoyl-[acp] => [Glycine cleavage system H]-N6-octanoyl-L-lysine. Reaction R12428. No gene is listed for this step.
(4) [Glycine cleavage system H]-N6-octanoyl-L-lysine => Dihydrolipoylprotein. [Glycine cleavage system H]-N6-octanoyl-L-lysine + [Fe-S] cluster scaffold protein carrying a [4Fe-4S]2+ cluster + 2 S-Adenosyl-L-methionine + 2 Reduced [2Fe-2S] ferredoxin + 8 H+ <=> Dihydrolipoylprotein + [Fe-S] cluster scaffold protein + 2 Hydrogen sulfide + 4 Fe2+ + 2 L-Methionine + 2 5'-Deoxyadenosine + 2 Oxidized [2Fe-2S] ferredoxin (R12424, EC 2.8.1.8). Catalysed by lipoyl synthase: A8A54_05225.

[Cobalamin biosynthesis, anaerobic, uroporphyrinogen III => sirohydrochlorin => cobyrinate a,c-diamide (module M00924, partly present)]
(1) Uroporphyrinogen III => Precorrin 2. 2 S-Adenosyl-L-methionine + Uroporphyrinogen III <=> 2 S-Adenosyl-L-homocysteine + Precorrin 2 (R03194, EC 2.1.1.107). Catalysed by uroporphyrin-III C-methyltransferase / precorrin-2 dehydrogenase / sirohydrochlorin ferrochelatase: A8A54_00640; uroporphyrin-III C-methyltransferase: A8A54_06110.
(2) Precorrin 2 => Sirohydrochlorin. Precorrin 2 + NAD+ <=> Sirohydrochlorin + NADH + H+ (R03947, EC 1.3.1.76). Catalysed by uroporphyrin-III C-methyltransferase / precorrin-2 dehydrogenase / sirohydrochlorin ferrochelatase: A8A54_00640.
(3) Sirohydrochlorin => Cobalt-sirohydrochlorin. Reaction R05807. No gene is listed for this step.
(4) Cobalt-sirohydrochlorin => Cobalt-factor III. Cobalt-sirohydrochlorin + S-Adenosyl-L-methionine <=> Cobalt-factor III + S-Adenosyl-L-homocysteine (R05808, EC 2.1.1.151). Catalysed by precorrin-2/cobalt-factor-2 C20-methyltransferase: A8A54_06065.
(5) Cobalt-factor III => Cobalt-precorrin 4. S-Adenosyl-L-methionine + Cobalt-factor III + Reduced acceptor <=> S-Adenosyl-L-homocysteine + Cobalt-precorrin 4 + Acceptor (R11580, EC 2.1.1.272). Catalysed by cobalt-precorrin 5A hydrolase / cobalt-factor III methyltransferase / precorrin-3B C17-methyltransferase: A8A54_06070.
(6) Cobalt-precorrin 4 => Cobalt-precorrin 5A. Cobalt-precorrin 4 + S-Adenosyl-L-methionine <=> Cobalt-precorrin 5A + S-Adenosyl-L-homocysteine (R05810, EC 2.1.1.271). Catalysed by precorrin-4/cobalt-precorrin-4 C11-methyltransferase: A8A54_06125.
(7) Cobalt-precorrin 5A => Cobalt-precorrin 5B. Cobalt-precorrin 5A + H2O <=> Cobalt-precorrin 5B + Acetaldehyde (R07772, EC 3.7.1.12). Catalysed by cobalt-precorrin 5A hydrolase / cobalt-factor III methyltransferase / precorrin-3B C17-methyltransferase: A8A54_06070.
(8) Cobalt-precorrin 5B => Cobalt-precorrin 6. Cobalt-precorrin 5B + S-Adenosyl-L-methionine <=> Cobalt-precorrin 6 + S-Adenosyl-L-homocysteine (R07773, EC 2.1.1.195). Catalysed by cobalt-precorrin-5B (C1)-methyltransferase: A8A54_06115.
(9) Cobalt-precorrin 6 => Cobalt-dihydro-precorrin 6. Cobalt-precorrin 6 + NADH + H+ <=> Cobalt-dihydro-precorrin 6 + NAD+ (R05812, EC 1.3.1.106). Catalysed by precorrin-6A/cobalt-precorrin-6A reductase: A8A54_06120.
(10) Cobalt-dihydro-precorrin 6 => Cobalt-precorrin 7. Cobalt-dihydro-precorrin 6 + S-Adenosyl-L-methionine <=> Cobalt-precorrin 7 + S-Adenosyl-L-homocysteine + CO2 (R07774, EC 2.1.1.196). Catalysed by precorrin-6B C5,15-methyltransferase / cobalt-precorrin-6B C5,C15-methyltransferase: A8A54_06050.
(11) Cobalt-precorrin 7 => Cobalt-precorrin 8. Cobalt-precorrin 7 + S-Adenosyl-L-methionine <=> Cobalt-precorrin 8 + S-Adenosyl-L-homocysteine (R07775, EC 2.1.1.289). Catalysed by precorrin-6B C5,15-methyltransferase / cobalt-precorrin-6B C5,C15-methyltransferase: A8A54_06050.
(12) Cobalt-precorrin 8 <=> Cobyrinate (R05814, EC 5.4.99.60). Catalysed by precorrin-8X/cobalt-precorrin-8 methylmutase: A8A54_06060.
(13) Cobyrinate => Cob(II)yrinate a,c diamide. Cobyrinate + 2 L-Glutamine + 2 ATP + 2 H2O <=> Cob(II)yrinate a,c diamide + 2 L-Glutamate + 2 ADP + 2 Orthophosphate (R05815, EC 6.3.5.11). Catalysed by cobyrinic acid a,c-diamide synthase: A8A54_06105.

[Heme biosynthesis, plants and bacteria, glutamate => heme (module M00121, partly present)]
(1) L-Glutamate => L-Glutamyl-tRNA(Glu). tRNA(Glu) + L-Glutamate + ATP <=> L-Glutamyl-tRNA(Glu) + Diphosphate + AMP (R05578, EC 6.1.1.17). Catalysed by glutamyl-tRNA synthetase: A8A54_04685, A8A54_05345.
(2) L-Glutamyl-tRNA(Glu) => (S)-4-Amino-5-oxopentanoate. Reaction R04109. No gene is listed for this step.
(3) (S)-4-Amino-5-oxopentanoate => 5-Aminolevulinate. 5-Aminolevulinate <=> (S)-4-Amino-5-oxopentanoate (R02272, EC 5.4.3.8). Catalysed by glutamate-1-semialdehyde 2,1-aminomutase: A8A54_12045, A8A54_19810, A8A54_21385.
(4) 5-Aminolevulinate => Porphobilinogen. 2 5-Aminolevulinate <=> Porphobilinogen + 2 H2O (R00036, EC 4.2.1.24). Catalysed by porphobilinogen synthase: A8A54_03295.
(5) Porphobilinogen => Hydroxymethylbilane. 4 Porphobilinogen + H2O <=> Hydroxymethylbilane + 4 Ammonia (R00084, EC 2.5.1.61). Catalysed by hydroxymethylbilane synthase: A8A54_16910.
(6) Hydroxymethylbilane => Uroporphyrinogen III. Hydroxymethylbilane <=> Uroporphyrinogen III + H2O (R03165, EC 4.2.1.75). Catalysed by uroporphyrinogen-III synthase: A8A54_16905.
(7) Uroporphyrinogen III => Coproporphyrinogen III. Uroporphyrinogen III <=> Coproporphyrinogen III + 4 CO2 (R03197, EC 4.1.1.37). Catalysed by uroporphyrinogen decarboxylase: A8A54_17445.
(8) Coproporphyrinogen III => Protoporphyrinogen IX. Coproporphyrinogen III + Oxygen <=> Protoporphyrinogen IX + 2 CO2 + 2 H2O (R03220, EC 1.3.3.3). Catalysed by coproporphyrinogen III oxidase: A8A54_07305. Alternatively: Coproporphyrinogen III + 2 S-Adenosyl-L-methionine <=> Protoporphyrinogen IX + 2 CO2 + 2 L-Methionine + 2 5'-Deoxyadenosine (R06895, EC 1.3.98.3). Catalysed by oxygen-independent coproporphyrinogen III oxidase: A8A54_02860.
(9) Protoporphyrinogen IX => Protoporphyrin. Protoporphyrinogen IX + 3 Acceptor <=> Protoporphyrin + 3 Reduced acceptor (R12605, EC 1.3.99.-). Catalysed by protoporphyrinogen IX oxidase: A8A54_17440.
(10) Protoporphyrin => Heme. Protoporphyrin + Fe2+ <=> Heme + 2 H+ (R00310, EC 4.98.1.1). Catalysed by protoporphyrin/coproporphyrin ferrochelatase: A8A54_11500, A8A54_20680.

[Cobalamin biosynthesis, aerobic, uroporphyrinogen III => precorrin 2 => cobyrinate a,c-diamide (module M00925, partly present)]
(1) Uroporphyrinogen III => Precorrin 2. Reaction R03194 (A8A54_00640, A8A54_06110), as in step 1 of module M00924.
(2) Precorrin 2 => Precorrin 3A. S-Adenosyl-L-methionine + Precorrin 2 <=> S-Adenosyl-L-homocysteine + Precorrin 3A + H+ (R03948, EC 2.1.1.130). Catalysed by precorrin-2/cobalt-factor-2 C20-methyltransferase: A8A54_06065.
(3) Precorrin 3A => Precorrin 3B. Precorrin 3A + Oxygen + NADH + H+ <=> Precorrin 3B + NAD+ + H2O (R05217, EC 1.14.13.83). Catalysed by precorrin-3B synthase: A8A54_06055.
(4) Precorrin 3B => Precorrin 4. S-Adenosyl-L-methionine + Precorrin 3B <=> S-Adenosyl-L-homocysteine + Precorrin 4 (R05180, EC 2.1.1.131). Catalysed by cobalt-precorrin 5A hydrolase / cobalt-factor III methyltransferase / precorrin-3B C17-methyltransferase: A8A54_06070.
(5) Precorrin 4 => Precorrin 5. S-Adenosyl-L-methionine + Precorrin 4 <=> S-Adenosyl-L-homocysteine + Precorrin 5 (R05181, EC 2.1.1.133). Catalysed by precorrin-4/cobalt-precorrin-4 C11-methyltransferase: A8A54_06125.
(6) Precorrin 5 => Precorrin 6X. Reaction R05219. No gene is listed for this step.
(7) Precorrin 6X => Precorrin 6Y. Precorrin 6Y + NADP+ <=> Precorrin 6X + NADPH + H+ (R05150, EC 1.3.1.54). Catalysed by precorrin-6A/cobalt-precorrin-6A reductase: A8A54_06120.
(8) Precorrin 6Y => Precorrin 8X. 2 S-Adenosyl-L-methionine + Precorrin 6Y <=> 2 S-Adenosyl-L-homocysteine + Precorrin 8X + CO2 (R05149, EC 2.1.1.132). Catalysed by precorrin-6B C5,15-methyltransferase / cobalt-precorrin-6B C5,C15-methyltransferase: A8A54_06050.
(9) Precorrin 8X <=> Hydrogenobyrinate (R05177, EC 5.4.99.61). Catalysed by precorrin-8X/cobalt-precorrin-8 methylmutase: A8A54_06060.
(10) Hydrogenobyrinate => Hydrogenobyrinate a,c diamide. Hydrogenobyrinate + 2 L-Glutamine + 2 ATP + 2 H2O <=> Hydrogenobyrinate a,c diamide + 2 Orthophosphate + 2 L-Glutamate + 2 ADP (R05224, EC 6.3.5.9). Catalysed by cobyrinic acid a,c-diamide synthase: A8A54_06105.
(11) Hydrogenobyrinate a,c diamide => Cob(II)yrinate a,c diamide. Hydrogenobyrinate a,c diamide + Cobalt ion + ATP + H2O <=> Cob(II)yrinate a,c diamide + Orthophosphate + ADP + H+ (R05227, EC 6.6.1.2). Catalysed by cobaltochelatase CobN: A8A54_06165; cobaltochelatase CobS: A8A54_17215; cobaltochelatase CobT: A8A54_17210.

[Cobalamin biosynthesis, cobyrinate a,c-diamide => cobalamin (module M00122, partly present)]
(1) Cob(II)yrinate a,c diamide => Adenosyl cobyrinate a,c diamide. 2 ATP + 2 Cob(II)yrinate a,c diamide + [Reduced NADPH---hemoprotein reductase] <=> 2 Triphosphate + 2 Adenosyl cobyrinate a,c diamide + [Oxidized NADPH---hemoprotein reductase] (R12184, EC 2.5.1.17). Catalysed by cob(I)alamin adenosyltransferase: A8A54_16745; cob(I)alamin adenosyltransferase: A8A54_06160.
(2) Adenosyl cobyrinate a,c diamide => Adenosyl cobyrinate hexaamide. Adenosyl cobyrinate a,c diamide + 4 L-Glutamine + 4 ATP + 4 H2O <=> Adenosyl cobyrinate hexaamide + 4 L-Glutamate + 4 Orthophosphate + 4 ADP (R05225, EC 6.3.5.10). Catalysed by adenosylcobyric acid synthase: A8A54_06190.
(3) Adenosyl cobyrinate hexaamide => Adenosyl cobinamide. ATP + Adenosyl cobyrinate hexaamide + (R)-1-Aminopropan-2-ol <=> ADP + Orthophosphate + Adenosyl cobinamide (R07302, EC 6.3.1.10). Catalysed by cobalamin biosynthesis protein CobC: A8A54_06100; adenosylcobinamide-phosphate synthase: A8A54_06095.
(4) Adenosyl cobinamide => Adenosyl cobinamide phosphate. Adenosyl cobinamide + ATP <=> Adenosyl cobinamide phosphate + ADP (R05221, EC 2.7.1.156). Catalysed by adenosylcobinamide kinase / adenosylcobinamide-phosphate guanylyltransferase: A8A54_06175. Alternatively: Adenosyl cobinamide + GTP <=> Adenosyl cobinamide phosphate + GDP (R06558, EC 2.7.1.156). Catalysed by adenosylcobinamide kinase / adenosylcobinamide-phosphate guanylyltransferase: A8A54_06175.
- Alternative to steps 3-4: Adenosyl cobyrinate hexaamide => Adenosyl cobinamide phosphate. Adenosyl cobyrinate hexaamide + D-1-Aminopropan-2-ol O-phosphate + ATP <=> Adenosyl cobinamide phosphate + ADP + Orthophosphate (R06529, EC 6.3.1.10). Catalysed by cobalamin biosynthesis protein CobC: A8A54_06100; adenosylcobinamide-phosphate synthase: A8A54_06095.
(5) Adenosyl cobinamide phosphate => Adenosine-GDP-cobinamide. Adenosyl cobinamide phosphate + GTP <=> Adenosine-GDP-cobinamide + Diphosphate (R05222, EC 2.7.7.62). Catalysed by adenosylcobinamide kinase / adenosylcobinamide-phosphate guanylyltransferase: A8A54_06175.
(6) New starting compound: Dimethylbenzimidazole => N1-(5-Phospho-alpha-D-ribosyl)-5,6-dimethylbenzimidazole. Nicotinate D-ribonucleotide + Dimethylbenzimidazole <=> Nicotinate + N1-(5-Phospho-alpha-D-ribosyl)-5,6-dimethylbenzimidazole + H+ (R04148, EC 2.4.2.21). Catalysed by nicotinate-nucleotide--dimethylbenzimidazole phosphoribosyltransferase: A8A54_03905.
(7) N1-(5-Phospho-alpha-D-ribosyl)-5,6-dimethylbenzimidazole => alpha-Ribazole. Reaction R04594. No gene is listed for this step.
(8) Adenosine-GDP-cobinamide + alpha-Ribazole => Cobamide coenzyme. Cobamide coenzyme + GMP <=> Adenosine-GDP-cobinamide + alpha-Ribazole (R05223, EC 2.7.8.26). Catalysed by adenosylcobinamide-GDP ribazoletransferase: A8A54_03900.

[Riboflavin biosynthesis, plants and bacteria, GTP => riboflavin/FMN/FAD (module M00125, partly present)]
(1) GTP => 2,5-Diamino-6-(5-phospho-D-ribosylamino)pyrimidin-4(3H)-one. GTP + 4 H2O <=> Formate + 2,5-Diamino-6-(5-phospho-D-ribosylamino)pyrimidin-4(3H)-one + 2 Orthophosphate (R00425, EC 3.5.4.25). Catalysed by 3,4-dihydroxy 2-butanone 4-phosphate synthase / GTP cyclohydrolase II: A8A54_01930.
(2) 2,5-Diamino-6-(5-phospho-D-ribosylamino)pyrimidin-4(3H)-one => 5-Amino-6-(5'-phosphoribosylamino)uracil. 2,5-Diamino-6-(5-phospho-D-ribosylamino)pyrimidin-4(3H)-one + H2O <=> 5-Amino-6-(5'-phosphoribosylamino)uracil + Ammonia (R03459, EC 3.5.4.26). Catalysed by diaminohydroxyphosphoribosylaminopyrimidine deaminase / 5-amino-6-(5-phosphoribosylamino)uracil reductase: A8A54_03330.
(3) 5-Amino-6-(5'-phosphoribosylamino)uracil => 5-Amino-6-(5'-phospho-D-ribitylamino)uracil. 5-Amino-6-(5'-phospho-D-ribitylamino)uracil + NADP+ <=> 5-Amino-6-(5'-phosphoribosylamino)uracil + NADPH + H+ (R03458, EC 1.1.1.193). Catalysed by diaminohydroxyphosphoribosylaminopyrimidine deaminase / 5-amino-6-(5-phosphoribosylamino)uracil reductase: A8A54_03330.
(4) 5-Amino-6-(5'-phospho-D-ribitylamino)uracil => 5-Amino-6-(1-D-ribitylamino)uracil. Reaction R07280. No gene is listed for this step.
